One subsystem of AGORA2 Bacteroides thetaiotaomicron CL09T03C10, a genome-scale metabolic model of Bacteroides thetaiotaomicron CL09T03C10, version 2.01: 17 reactions and 19 genes.

- D-Fructose 1-phosphate ⇌ Dihydroxyacetone phosphate + D-Glyceraldehyde in the cytosol. D-Fructose 1-Phosphate D-Glyceraldehyde-3-Phosphate-Lyase (EC 4.1.2.13), encoded by HMPREF1057_RS19655.
- L-Fuculose 1-phosphate ⇌ Dihydroxyacetone phosphate + (S)-lactaldehyde in the cytosol. L-fuculose 1-phosphate aldolase (EC 4.1.2.17), encoded by HMPREF1057_RS11800.
- L-Rhamnulose 1-phosphate ⇌ Dihydroxyacetone phosphate + (S)-lactaldehyde in the cytosol. Rhamnulose-1-phosphate aldolase (EC 4.1.2.19), encoded by HMPREF1057_RS07580.
- L-fucose ⇌ L-fuculose in the cytosol. L-fucose isomerase (EC 5.3.1.25), encoded by HMPREF1057_RS11805.
- ATP + L-fuculose → ADP + L-Fuculose 1-phosphate + proton in the cytosol. L-fuculokinase (EC 2.7.1.51), encoded by HMPREF1057_RS11795.
- ATP + D-Mannose → ADP + proton + D-Mannose 6-phosphate in the cytosol. Hexokinase (D-Mannose:ATP) (EC 2.7.1.1, 2.7.1.7), no gene assigned.
- D-Mannose 6-phosphate ⇌ D-Fructose 6-phosphate in the cytosol. Mannose-6-Phosphate Isomerase (EC 5.3.1.8), encoded by HMPREF1057_RS17750 or HMPREF1057_RS01690.
- D-Mannose 1-phosphate ⇌ D-Mannose 6-phosphate in the cytosol. Phosphomannomutase (EC 5.4.2.8), encoded by HMPREF1057_RS06320.
- GDP + proton + D-Mannose 1-phosphate → GDP-alpha-D-mannose(2-) + hydrogenphosphate in the cytosol. Mannose-1-Phosphate Guanylyltransferase (GDP) (EC 2.7.7.22), encoded by HMPREF1057_RS08695 or HMPREF1057_RS12550.
- GDP-alpha-D-mannose(2-) → GDP-4-dehydro-6-deoxy-alpha-D-mannose(2-) + Water in the cytosol. GDP-D-Mannose Dehydratase (EC 4.2.1.47), encoded by HMPREF1057_RS16770.
- GDP-4-dehydro-6-deoxy-alpha-D-mannose(2-) + proton + Nicotinamide adenine dinucleotide phosphate - reduced → GDP-L-fucose(2-) + Nicotinamide adenine dinucleotide phosphate in the cytosol. GDP-L-Fucose Synthase (EC 1.1.1.271), encoded by HMPREF1057_RS16775.
- Water + mannotriose (beta-1,4) ⇌ D-Galactose + Melibiose in the cytosol. Alpha-galactosidase (EC 3.2.1.22), encoded by HMPREF1057_RS11080 or HMPREF1057_RS11150 or HMPREF1057_RS10130.
- L-Rhamnose ⇌ L-Rhamnulose in the cytosol. L-rhamnose isomerase (EC 5.3.1.14), encoded by HMPREF1057_RS07590.
- ATP + L-Rhamnulose → ADP + proton + L-Rhamnulose 1-phosphate in the cytosol. rhamnulokinase (EC 2.7.1.5), encoded by HMPREF1057_RS07595.
- Nicotinamide adenine dinucleotide + D-glucitol → D-Fructose + proton + Nicotinamide adenine dinucleotide - reduced in the cytosol. D-Sorbitol Dehydrogenase (D-Fructose Producing) (EC 1.1.1.14, 1.1.1.15), encoded by HMPREF1057_RS08135.
- ATP + D-Fructose → ADP + D-Fructose 6-phosphate + proton in the cytosol. Hexokinase (D-Fructose:ATP) (EC 2.7.1.1, 2.7.1.4), no gene assigned.
- D-glucose ⇌ D-Fructose in the cytosol. xylose isomerase (EC 5.3.1.5), encoded by HMPREF1057_RS14625.

Genes: HMPREF1057_RS19655, HMPREF1057_RS11805, HMPREF1057_RS11795, HMPREF1057_RS11800, HMPREF1057_RS16775, HMPREF1057_RS16770, HMPREF1057_RS08695, HMPREF1057_RS12550, HMPREF1057_RS17750, HMPREF1057_RS01690, HMPREF1057_RS11080, HMPREF1057_RS11150, HMPREF1057_RS10130, HMPREF1057_RS06320, HMPREF1057_RS07590, HMPREF1057_RS07595, HMPREF1057_RS07580, HMPREF1057_RS08135, HMPREF1057_RS14625

Subsystem: Fructose and mannose metabolism